Methionine and cysteine metabolism in Vibrio parahaemolyticus FORC 008
Subsystem of AGORA2 Vibrio parahaemolyticus FORC 008, a genome-scale metabolic model of Vibrio parahaemolyticus FORC 008, version 2.01. It holds 21 reactions and 21 genes.

1. Methyltransferase (5MTHCYST), EC 2.1.1.-
   5 Methyltetrahydropteroyltri L glutamate + S-Adenosyl-L-homocysteine + H+ <-> S-Adenosyl-L-methionine + Tetrahydropteroyltri L glutamate  (cytosol)
   Genes: Vibrio_parahaemolyticus_FORC_008__.RAST.CDS.1041 or Vibrio_parahaemolyticus_FORC_008__.RAST.CDS.1025

2. S-adenosylhomocysteine nucleosidase reversible (AHCYSNS_r), EC 3.2.2.9
   S-Adenosyl-L-homocysteine + H2O <-> Adenine + S-Ribosyl-L-homocysteine  (cytosol)
   Genes: (Vibrio_parahaemolyticus_FORC_008__.RAST.CDS.4093 or Vibrio_parahaemolyticus_FORC_008__.RAST.CDS.2574) and (Vibrio_parahaemolyticus_FORC_008__.RAST.CDS.4093 or Vibrio_parahaemolyticus_FORC_008__.RAST.CDS.2574)

3. S-ribosylhomocysteine cleavage enzyme (RHCCE), EC 4.4.1.21
   S-Ribosyl-L-homocysteine -> 4,5-dihydroxy-2,3-pentanedione + L-homocysteine  (cytosol)
   Genes: Vibrio_parahaemolyticus_FORC_008__.RAST.CDS.490

4. O-Acetyl-L-homoserine acetate-lyase (AHSERL3), EC 2.5.1.49
   O-Acetyl-L-homoserine + Reduced thioredoxin + thiosulfate(2-) <-> Acetate + H+ + L-homocysteine + Sulfite + Oxidized thioredoxin  (cytosol)
   Genes: Vibrio_parahaemolyticus_FORC_008__.RAST.CDS.2426 or Vibrio_parahaemolyticus_FORC_008__.RAST.CDS.3281

5. cysteine synthase (Thiosulfate) (CYSS3r), EC 2.5.1.47
   O-Acetyl-L-serine + Reduced thioredoxin + thiosulfate(2-) <-> Acetate + L-cysteine + H+ + Sulfite + Oxidized thioredoxin  (cytosol)
   Genes: Vibrio_parahaemolyticus_FORC_008__.RAST.CDS.2249

6. Cysteine Desulfhydrase (CYSDS), EC 4.4.1.1
   L-cysteine + H2O -> Hydrogen sulfide + Ammonium + Pyruvate  (cytosol)
   Genes: Vibrio_parahaemolyticus_FORC_008__.RAST.CDS.1888

7. O-acetylhomoserine (thiol)-lyase (AHSERL2), EC 2.5.1.49
   O-Acetyl-L-homoserine + Hydrogen sulfide -> Acetate + H+ + L-homocysteine  (cytosol)
   Genes: Vibrio_parahaemolyticus_FORC_008__.RAST.CDS.3281 or Vibrio_parahaemolyticus_FORC_008__.RAST.CDS.2426

8. 5-MethyltetrahydrofolateL-homocysteine S-methyltransferase (METSr), EC 2.1.1.13
   5-Methyltetrahydrofolate + L-homocysteine <-> H+ + L-methionine + 5,6,7,8-Tetrahydrofolate  (cytosol)
   Genes: Vibrio_parahaemolyticus_FORC_008__.RAST.CDS.308

9. Methionine Adenosyltransferase (METAT), EC 2.5.1.6
   ATP + H2O + L-methionine -> S-Adenosyl-L-methionine + phosphate + Diphosphate  (cytosol)
   Genes: Vibrio_parahaemolyticus_FORC_008__.RAST.CDS.422

10. L-methionine-S-oxide reductase, reversible (METSOXR1r), EC 1.8.4.13, 1.8.4.14
   L-Methionine Sulfoxide + Reduced thioredoxin <-> H2O + L-methionine + Oxidized thioredoxin  (cytosol)
   Genes: Vibrio_parahaemolyticus_FORC_008__.RAST.CDS.3243 or Vibrio_parahaemolyticus_FORC_008__.RAST.CDS.2710 or Vibrio_parahaemolyticus_FORC_008__.RAST.CDS.3339

11. 5 methyltetrahydropteroyltriglutamate homocysteine S methyltransferase (MTHPTGHM), EC 2.1.1.14
   5 Methyltetrahydropteroyltri L glutamate + L-homocysteine -> L-methionine + Tetrahydropteroyltri L glutamate  (cytosol)
   Genes: Vibrio_parahaemolyticus_FORC_008__.RAST.CDS.1041 or Vibrio_parahaemolyticus_FORC_008__.RAST.CDS.1025

12. cysteine synthase (CYSS), EC 2.5.1.47
   O-Acetyl-L-serine + Hydrogen sulfide -> Acetate + L-cysteine + H+  (cytosol)
   Genes: Vibrio_parahaemolyticus_FORC_008__.RAST.CDS.2249 or Vibrio_parahaemolyticus_FORC_008__.RAST.CDS.2108

13. O-Acetyl-L-homoserine succinate-lyase (adding cysteine) (METB1), EC 2.5.1.48
   O-Acetyl-L-homoserine + L-cysteine -> Acetate + L-cystathionine + H+  (cytosol)
   Genes: Vibrio_parahaemolyticus_FORC_008__.RAST.CDS.262

14. cystathionine b-lyase (CYSTL), EC 4.4.1.8
   L-cystathionine + H2O -> L-homocysteine + Ammonium + Pyruvate  (cytosol)
   Genes: Vibrio_parahaemolyticus_FORC_008__.RAST.CDS.1888

15. O-succinylhomoserine lyase reversible (SHSL1r), EC 4.2.99.9
   L-cysteine + O-Succinyl-L-homoserine <-> L-cystathionine + H+ + Succinate  (cytosol)
   Genes: Vibrio_parahaemolyticus_FORC_008__.RAST.CDS.262

16. O-succinylhomoserine lyase (H2S), irreversible (SHSL2), EC 4.2.99.9
   Hydrogen sulfide + O-Succinyl-L-homoserine -> H+ + L-homocysteine + Succinate  (cytosol)
   Genes: Vibrio_parahaemolyticus_FORC_008__.RAST.CDS.2426

17. homoserine O-succinyltransferase (HSST), EC 2.3.1.46
   L-homoserine + Succinyl-CoA -> CoA + O-Succinyl-L-homoserine  (cytosol)
   Genes: Vibrio_parahaemolyticus_FORC_008__.RAST.CDS.1343

18. O-succinylhomoserine lyase (elimination) (SHSL4)
   H2O + O-Succinyl-L-homoserine -> 2-Oxobutanoate + H+ + Ammonium + Succinate  (cytosol)
   Genes: Vibrio_parahaemolyticus_FORC_008__.RAST.CDS.262

19. RE3009C
   Phosphoadenosine phosphosulfate + Reduced thioredoxin -> 2 H+ + adenosine 3,5-bismonophosphate(4-) + Sulfite + Oxidized thioredoxin  (cytosol)
   Genes: Vibrio_parahaemolyticus_FORC_008__.RAST.CDS.306 and unknown gene

20. Serine acetyltransferase (EC 2.3.1.30) (SERATi)
   Acetyl-CoA + L-serine -> O-Acetyl-L-serine + CoA  (cytosol)
   Genes: Vibrio_parahaemolyticus_FORC_008__.RAST.CDS.197

21. L-Serine Ammonia-Lyase Ec:4.3.1.17 (r0060)
   L-serine -> Ammonium + Pyruvate  (cytosol)
   Genes: (Vibrio_parahaemolyticus_FORC_008__.RAST.CDS.3291 or Vibrio_parahaemolyticus_FORC_008__.RAST.CDS.1124) and (Vibrio_parahaemolyticus_FORC_008__.RAST.CDS.1124 or Vibrio_parahaemolyticus_FORC_008__.RAST.CDS.3291)